A KEGG organism pathway
Organism: Lactococcus lactis subsp. lactis CV56 (Prokaryotes > Bacteria > Bacilli > Lactococcus)
The steps and any description are KEGG's general ones. This genome's genes are matched to them by orthology.

Reactions:
D-Fructose 6-phosphate <=> D-Mannose 6-phosphate. D-Mannose 6-phosphate <=> D-Fructose 6-phosphate (R00772, EC 5.3.1.8). Catalysed by mannose-6-phosphate isomerase: manA (CVCAS_0732).
D-Fructose => D-Fructose 6-phosphate. ATP + D-Fructose <=> ADP + D-Fructose 6-phosphate (R00760, EC 2.7.1.4). Catalysed by fructokinase: scrK (CVCAS_0603), fruK (CVCAS_1393).
D-Fructose 6-phosphate => D-Fructose 1,6-bisphosphate. ATP + D-Fructose 6-phosphate <=> ADP + D-Fructose 1,6-bisphosphate (R00756, EC 2.7.1.11). Catalysed by 6-phosphofructokinase 1: pfk (CVCAS_1301).
D-Fructose 1,6-bisphosphate => D-Fructose 6-phosphate. D-Fructose 1,6-bisphosphate + H2O <=> D-Fructose 6-phosphate + Orthophosphate (R00762, EC 3.1.3.11). Catalysed by fructose-1,6-bisphosphatase III: fbp (CVCAS_0238).
D-Fructose 1,6-bisphosphate <=> D-Glyceraldehyde 3-phosphate. D-Fructose 1,6-bisphosphate <=> Glycerone phosphate + D-Glyceraldehyde 3-phosphate (R01068, EC 4.1.2.13). Catalysed by fructose-bisphosphate aldolase, class II: fbaA (CVCAS_1908).
D-Glyceraldehyde 3-phosphate <=> Glycerone phosphate (R01015, EC 5.3.1.1). Catalysed by triosephosphate isomerase (TIM): tpiA (CVCAS_1105).
D-Fructose 1-phosphate <=> Glycerone phosphate + D-Glyceraldehyde (R02568, EC 4.1.2.13). Catalysed by fructose-bisphosphate aldolase, class II: fbaA.
D-Fructose 1-phosphate => D-Fructose 1,6-bisphosphate. ATP + D-Fructose 1-phosphate <=> ADP + D-Fructose 1,6-bisphosphate (R13203, EC 2.7.1.56). Catalysed by 1-phosphofructokinase: fruB (CVCAS_0924).
D-Fructose => D-Fructose 1-phosphate. Protein N(pi)-phospho-L-histidine + D-Fructose <=> Protein histidine + D-Fructose 1-phosphate (R03232, EC 2.7.1.202). Catalysed by fructose PTS system EIIBC or EIIC component: fruA (CVCAS_0925).
D-Mannose => D-Mannose 6-phosphate. Protein N(pi)-phospho-L-histidine + D-Mannose <=> Protein histidine + D-Mannose 6-phosphate (R02630, EC 2.7.1.191). Catalysed by mannose PTS system EIIAB component: ptnAB (CVCAS_1616); mannose PTS system EIIC component: ptnC (CVCAS_1617); mannose PTS system EIID component: ptnD (CVCAS_1618).
D-Mannitol 1-phosphate <=> D-Fructose 6-phosphate. D-Mannitol 1-phosphate + NAD+ <=> D-Fructose 6-phosphate + NADH + H+ (R00758, EC 1.1.1.17). Catalysed by mannitol-1-phosphate 5-dehydrogenase: mtlD (CVCAS_0026).
Mannitol => D-Mannitol 1-phosphate. Protein N(pi)-phospho-L-histidine + Mannitol <=> Protein histidine + D-Mannitol 1-phosphate (R02704, EC 2.7.1.197). Catalysed by mannitol PTS system EIIA component: mtlF (CVCAS_0025); mannitol PTS system EIICBA or EIICB component: mtlA (CVCAS_0023).

This pathway is Fructose and mannose metabolism - Lactococcus lactis subsp. lactis CV56.
KEGG pathway llt00051
Class: Metabolism > Carbohydrate metabolism
